One subsystem of MEint3119Balanced (celawson87/reverseEcology), a genome-scale metabolic model of an organism or community that the file does not name: 8 reactions and 1 gene.

reaction | equation | compartment | EC | gene rule | PMID
Lauroyl-CoA:acetyl-CoA C-acyltransferase | Acetyl-CoA + Lauroyl-CoA <-> CoA + 3-Oxotetradecanoyl-CoA | cytoplasm | 2.3.1.16 | kb|g.236114.CDS.1006 | -
Hexanoyl-CoA:acetyl-CoA C-acyltransferase | Acetyl-CoA + Hexanoyl-CoA <-> CoA + 3-Oxooctanoyl-CoA | cytoplasm | 2.3.1.16 | kb|g.236114.CDS.1006 | -
Propanoyl-CoA:acetyl-CoA C-acyltransferase | Acetyl-CoA + Propionyl-CoA <-> CoA + 2-Methylacetoacetyl-CoA | cytoplasm | 2.3.1.16 | kb|g.236114.CDS.1006 | -
myristoyl-CoA:acetylCoA C-myristoyltransferase | Acetyl-CoA + Myristoyl-CoA <-> CoA + 3-Oxopalmitoyl-CoA | cytoplasm | 2.3.1.16, 2.3.1.155 | kb|g.236114.CDS.1006 | -
Acetyl-CoA:acetyl-CoA C-acetyltransferase | Acetyl-CoA + Butyryl-CoA <-> CoA + 3-Oxohexanoyl-CoA | cytoplasm | 2.3.1.9, 2.3.1.16 | kb|g.236114.CDS.1006 | -
Decanoyl-CoA:acetyl-CoA C-acyltransferase | Acetyl-CoA + Decanoyl-CoA <-> CoA + 3-Oxododecanoyl-CoA | cytoplasm | 2.3.1.16 | kb|g.236114.CDS.1006 | -
Acetyl-CoA:acetyl-CoA C-acetyltransferase | 2 Acetyl-CoA <-> CoA + Acetoacetyl-CoA | cytoplasm | 2.3.1.16, 2.3.1.9 | kb|g.236114.CDS.1006 | -
Octanoyl-CoA:acetyl-CoA C-acyltransferase | Acetyl-CoA + Octanoyl-CoA <-> CoA + 3-Oxodecanoyl-CoA | cytoplasm | 2.3.1.16 | kb|g.236114.CDS.1006 | -

Subsystem: Isobutyryl-CoA to Propionyl-CoA Module|Isoleucine degradation|Branched chain amino acid degradation regulons